ModelinRefCondition_pgp181_9_c (bgoli/cbmpy-dev): Folate Metabolism
Organism: an organism or community that the file does not name
12 reactions.
The model file names no subsystems; reactions are grouped by the subsystem or pathway that their identifiers have in BiGG, VMH, KEGG or MetaCyc, so a group may be only a fragment of its pathway.

- ATP + 2-Amino-4-hydroxy-6-hydroxymethyl-7,8-dihydropteridine => H+ + AMP + 2-Amino-4-hydroxy-6-hydroxymethyl-7,8-dihydropteridine diphosphate in the cytosol. 2-amino-4-hydroxy-6-hydroxymethyldihydropteridine diphosphokinase, no gene assigned.
- 2-Amino-4-hydroxy-6-hydroxymethyl-7,8-dihydropteridine diphosphate + 4-Aminobenzoate => Diphosphate + Dihydropteroate in the cytosol. dihydropteroate synthase (EC 2.5.1.15), no gene assigned.
- H+ + 5-Formyltetrahydrofolate <=> H2O + 5,10-Methenyltetrahydrofolate in the cytosol. aminomethyltransferase, no gene assigned.
- H2O + 5,10-Methenyltetrahydrofolate <=> H+ + 10-Formyltetrahydrofolate in the cytosol. methenyltetrahydrofolate cyclohydrolase (EC 1.5.1.15, 3.5.4.9), no gene assigned.
- H2O + 10-Formyltetrahydrofolate => H+ + 5,6,7,8-Tetrahydrofolate + Formate in the cytosol. formyltetrahydrofolate deformylase (EC 3.5.1.10), no gene assigned.
- ATP + 5,6,7,8-Tetrahydrofolate + Formate => ADP + Phosphate + 10-Formyltetrahydrofolate in the cytosol. formate-tetrahydrofolate ligase (EC 6.3.4.3), no gene assigned.
- NAD+ + 5,6,7,8-Tetrahydrofolate + Glycine => NADH + CO2 + Ammonium + 5,10-Methylenetetrahydrofolate in the cytosol. Glycine Cleavage System (EC 1.4.4.2, 1.8.1.4, 2.1.2.10), no gene assigned.
- 2 H+ + NADH + 5,10-Methylenetetrahydrofolate => NAD+ + 5-Methyltetrahydrofolate in the cytosol. 5,10-methylenetetrahydrofolate reductase (NADH) (EC 1.5.1.20), no gene assigned.
- NADP+ + 5,10-Methylenetetrahydrofolate => NADPH + 5,10-Methenyltetrahydrofolate in the cytosol. methylenetetrahydrofolate dehydrogenase (NADP) (EC 1.5.1.5), no gene assigned.
- NAD+ + 5,10-Methylenetetrahydrofolate => NADH + 5,10-Methenyltetrahydrofolate in the cytosol. methylenetetrahydrofolate dehydrogenase (NAD) (EC 1.5.1.15), no gene assigned.
- ATP + L-Glutamate + 5,6,7,8-Tetrahydrofolate <=> ADP + H+ + Phosphate + Tetrahydrofolyl-[Glu](2) in the cytosol. Tetrahydrofolate_L-glutamate gamma-ligase (ADP-forming) (EC 6.3.2.17), no gene assigned.
- NAD+ + H2O + Glycolaldehyde => 2 H+ + NADH + Glycolate in the cytosol. Glycolaldehyde dehydrogenase (EC 1.2.1.21), no gene assigned.